Path2Models BMID000000142223: Pentose and glucuronate interconversions
Organism: Streptococcus thermophilus MN-ZLW-002
3 reactions and 3 genes.
The model assigns no subsystems; reactions are grouped by the KEGG pathway of their KEGG reaction, so a group may be only a fragment of its pathway. Arrows are two-way because the pipeline did not curate directions.

1. D-Ribulose-5-phosphate 3-epimerase, EC 5.1.3.1
   D-xylulose 5-phosphate(2-) <-> D-ribulose 5-phosphate(2-)  (intracellular)
   Genes: Y1U_C1685

2. UTP:alpha-D-glucose-1-phosphate uridylyltransferase, EC 2.7.7.9
   H(+) + diphosphate(3-) + UDP-D-glucose(2-) <-> H(+) + UTP (3-) + alpha-D-glucose 1-phosphate(2-)  (intracellular)
   Genes: Y1U_C1720

3. UDP-glucose:NAD+ 6-oxidoreductase, EC 1.1.1.22
   H2O + UDP-D-glucose(2-) + 2 NAD(+) <-> 3 H(+) + 2 NADH(2-) + UDP-alpha-D-glucuronate(3-)  (intracellular)
   Genes: Y1U_C0821